380_genome (pavan-kumar-s/community_modelling): Calvin-Benson-Bassham cycle
Organism: an organism or community that the file does not name
22 reactions and 9 genes.

- H2O + D-fructose-1,6-bisphosphate -> Phosphate + D-fructose-6-phosphate in the cytosol. D-Fructose-1,6-bisphosphate 1-phosphohydrolase (EC 3.1.3.11), encoded by NODE_3_414511_416412.
- D-fructose-6-phosphate + Glyceraldehyde3-phosphate <-> D-Xylulose5-phosphate + D-Erythrose4-phosphate in the cytosol. D-Fructose 6-phosphate:D-glyceraldehyde-3-phosphate glycolaldehyde transferase (EC 2.2.1.1), encoded by NODE_11_124535_126514.
- D-Ribulose5-phosphate <-> D-Xylulose5-phosphate in the cytosol. D-Ribulose-5-phosphate 3-epimerase (EC 5.1.3.1), encoded by NODE_8_3962_4561 or NODE_8_199843_199205.
- Glyceraldehyde3-phosphate + Sedoheptulose7-phosphate <-> ribose-5-phosphate + D-Xylulose5-phosphate in the cytosol. Sedoheptulose-7-phosphate:D-glyceraldehyde-3-phosphate glycolaldehyde transferase (EC 2.2.1.1), encoded by NODE_11_124535_126514.
- ribose-5-phosphate <-> D-Ribulose5-phosphate in the cytosol. D-ribose-5-phosphate aldose-ketose-isomerase (EC 5.3.1.6), no gene assigned.
- alpha-D-Ribose 5-phosphate <-> D-Ribulose5-phosphate in the cytosol. D-ribose-5-phosphate aldose-ketose-isomerase (EC 5.3.1.6), no gene assigned.
- ribose-5-phosphate + Aminofructose 6-phosphate <-> Sedoheptulose7-phosphate + Iminoerythrose 4-phosphate in the cytosol. sedoheptulose-7-phosphate:D-glyceraldehyde-3-phosphate glycolaldehydetransferase (EC 2.2.1.1), encoded by NODE_11_124535_126514.
- TPP + Sedoheptulose7-phosphate <-> ribose-5-phosphate + 2-(1,2-Dihydroxyethyl)-TPP in the cytosol. D-Sedoheptulose-7-phosphate:thiamin diphosphate glycolaldehydetransferase (EC 2.2.1.1), encoded by NODE_11_124535_126514.
- TPP + D-Xylulose5-phosphate <-> Glyceraldehyde3-phosphate + 2-(1,2-Dihydroxyethyl)-TPP in the cytosol. D-xylulose-5-phosphate:thiamin diphosphate glycolaldehydetransferase (EC 2.2.1.1), encoded by NODE_11_124535_126514.
- Glyceraldehyde3-phosphate <-> Glycerone-phosphate in the cytosol. D-glyceraldehyde-3-phosphate aldose-ketose-isomerase (EC 5.3.1.1), encoded by NODE_7_76817_77554.
- D-fructose-1,6-bisphosphate <-> Glycerone-phosphate + Glyceraldehyde3-phosphate in the cytosol. D-fructose-1,6-bisphosphate D-glyceraldehyde-3-phosphate-lyase (glycerone-phosphate-forming) (EC 4.1.2.13, 4.1.2.7), encoded by NODE_14_4307_3426 or NODE_6_179200_180057.
- Sedoheptulose 1,7-bisphosphate <-> Glycerone-phosphate + D-Erythrose4-phosphate in the cytosol. Sedoheptulose 1,7-bisphosphate D-glyceraldehyde-3-phosphate-lyase (EC 4.1.2.13, 4.1.2.7), encoded by NODE_14_4307_3426 or NODE_6_179200_180057.
- D-fructose-1-phosphate <-> Glycerone-phosphate + D-Glyceraldehyde in the cytosol. D-Fructose 1-phosphate D-glyceraldehyde-3-phosphate-lyase (EC 4.1.2.13, 4.1.2.7), encoded by NODE_14_4307_3426 or NODE_6_179200_180057.
- 1,6-di-O-phosphonato-beta-D-fructofuranose <-> Glycerone-phosphate + Glyceraldehyde3-phosphate in the cytosol. beta-D-fructose-1,6-bisphosphate D-glyceraldehyde-3-phosphate-lyase (glycerone-phosphate-forming) (EC 4.1.2.13, 4.1.2.7), encoded by NODE_14_4307_3426 or NODE_6_179200_180057.
- Glyceraldehyde3-phosphate + Sedoheptulose7-phosphate <-> D-Xylulose5-phosphate + alpha-D-Ribose 5-phosphate in the cytosol. Sedoheptulose-7-phosphate:D-glyceraldehyde-3-phosphate glycolaldehyde transferase (EC 2.2.1.1), encoded by NODE_11_124535_126514.
- Glyceraldehyde3-phosphate + 6-O-phosphonato-beta-D-fructofuranose <-> D-Xylulose5-phosphate + D-Erythrose4-phosphate in the cytosol. beta-D-Fructose 6-phosphate:D-glyceraldehyde-3-phosphate glycolaldehyde transferase (EC 2.2.1.1), encoded by NODE_11_124535_126514.
- Aminofructose 6-phosphate + alpha-D-Ribose 5-phosphate <-> Sedoheptulose7-phosphate + Iminoerythrose 4-phosphate in the cytosol. sedoheptulose-7-phosphate:D-glyceraldehyde-3-phosphate glycolaldehydetransferase (EC 2.2.1.1), encoded by NODE_11_124535_126514.
- TPP + Sedoheptulose7-phosphate <-> 2-(1,2-Dihydroxyethyl)-TPP + alpha-D-Ribose 5-phosphate in the cytosol. D-Sedoheptulose-7-phosphate:thiamin diphosphate glycolaldehydetransferase (EC 2.2.1.1), encoded by NODE_11_124535_126514.
- ATP + 3-Phosphoglycerate <-> ADP + 1,3-Bisphospho-D-glycerate in the cytosol. ATP:3-phospho-D-glycerate 1-phosphotransferase (EC 2.7.2.3), encoded by NODE_7_75543_76730.
- H+ + NADPH + 1,3-Bisphospho-D-glycerate -> Phosphate + NADP + Glyceraldehyde3-phosphate in the cytosol. D-Glyceraldehyde-3-phosphate:NADP+ oxidoreductase(phosphorylating) (EC 1.2.1.13), encoded by NODE_7_74362_75372.
- H2O + 1,6-di-O-phosphonato-beta-D-fructofuranose -> Phosphate + 6-O-phosphonato-beta-D-fructofuranose in the cytosol. beta-D-Fructose 1,6-bisphosphate 1-phosphohydrolase (EC 3.1.3.11), encoded by NODE_3_414511_416412.
- H2O + 1,6-di-O-phosphonato-beta-D-fructofuranose -> Phosphate + D-fructose-6-phosphate in the cytosol. Fructose-bisphosphatase (EC 3.1.3.11), encoded by NODE_3_414511_416412.